One subsystem of MegaModel for ASV00099;seqs=297837;samples=574 from 1 members (ModelSEED/MicrobiomeNotebooks), a genome-scale metabolic model of Dorea longicatena DSM 13814: 3 reactions and 3 genes.
The model file names no subsystems; reactions are grouped by the subsystem or pathway that their identifiers have in BiGG, VMH, KEGG or MetaCyc, so a group may be only a fragment of its pathway.

reaction | equation | compartment | EC | gene rule | PMID
Acetyl Coenzyme A Acp Transacylase | acyl carrier protein + Acetyl-CoA ⇌ Acetyl-ACP + Coenzyme A | cytosol | 2.3.1.38 | 411462.6.peg.2012 and 411462.6.peg.2017 | -
beta-ketoacyl-ACP synthase | Acetyl-ACP + proton + Malonyl-[acyl-carrier protein] → acyl carrier protein + Acetoacetyl-ACP + Carbon dioxide | cytosol | 2.3.1.41 | 411462.6.peg.2012 and 411462.6.peg.2017 | -
Malonyl Coenzyme A-Acp Transacylase | acyl carrier protein + Malonyl-CoA ⇌ Coenzyme A + Malonyl-[acyl-carrier protein] | cytosol | 2.3.1.85 | 411462.6.peg.2015 | -

Genes: 411462.6.peg.2012, 411462.6.peg.2017, 411462.6.peg.2015

Subsystem: Membrane Lipid Metabolism